One subsystem of BPE_RA8 (Devlin-Moyer/macaw), a genome-scale metabolic model of an organism or community that the file does not name: 8 reactions and 8 genes.

- (R)-3-Hydroxydecanoyl-[acyl-carrier protein] => O-(S-2E-decenoylpantetheine-4'-phosphoryl)-L-serine residue + H2O in the system. (R)-3-hydroxydecanoyl-[acp] dehydratase;(3R)-3-hydroxydecanoyl-[acp] dehydratase;(3R)-3-hydroxydecanoyl-[acyl-carrier protein] dehydratase;3-hydroxydecanoyl-[acyl-carrier-protein] dehydratase;(R)3-hydroxydecenoyl-[acp]-[acyl-carrier protein]hydro-lyase (trans-Delta2-decenoyl-[acyl-carrier-protein]-forming);3-hydroxydecanoyl-[acp] dehydrase (EC 2.3.1.86, 2.3.1.85, 4.2.1.59), encoded by BP1430.
- HMA => (2E)-Tetradecenoyl-[acp] + H2O in the system. (R)-3-hydroxymyristoyl-[acp] dehydratase;3-hydroxymyristoyl-[acyl-carrier protein] dehydratase;(R)3-hydroxymyristoyl-[acp]-[acyl-carrier protein]hydro-lyase (trans-tetradeca-2-enoyl-[acyl-carrier-protein]-forming);(3R)-3-hydroxymyristoyl-[acyl-carrier protein] dehydratase (EC 2.3.1.86, 2.3.1.85, 4.2.1.59), encoded by BP1430.
- O-(S-3R-hydroxyhexadecanoylpantetheine-4'-phosphoryl)-L-serine residue => (2E)-Hexadecenoyl-[acp] + H2O in the system. (3R)-3-hydroxypalmitoyl-[acyl-carrier protein] dehydratase;3-hydroxypalmitoyl-[acp] dehydratase;3-hydroxypalmitoyl-ACP dehydratase;(R)-3-hydroxypalmitoyl-ACP dehydratase (EC 2.3.1.86, 2.3.1.85, 4.2.1.59), encoded by BP1430. PMID 4881058.
- Acetoacetyl-ACP + NADPH + H+ => Beta-3-hydroxybutyryl-ACPs + NADP+ in the system. acetoacetyl-[acyl-carrier-protein]:NADPH+ oxidoreductase;acetoacyl-[acp] reductase;3-oxoacyl-[acyl-carrier-protein] reductase;acetoacetyl-[acyl-carrier protein] reductase;acetoacetyl-[acp] reductase (EC 2.3.1.86, 2.3.1.85, 1.1.1.100), encoded by BP0813 or BP1128 or BP1132 or BP1222 or BP1668 or BP1785 or BP2441.
- Beta-3-hydroxybutyryl-ACPs => Crotonyl-ACPs + H2O in the system. (R)-3-hydroxybutanoyl-[acp] dehydratase;3-hydroxyacyl-ACP dehydratase, mitochondrial;(R)-3-hydroxybutanoyl-[acyl-carrier protein] hydro-lyase;(3R)-3-hydroxybutanoyl-[acyl-carrier-protein] dehydrase;(3R)-3-hydroxybutanoyl-[acyl-carrier protein] dehydratase (EC 2.3.1.86, 2.3.1.85, 4.2.1.59), encoded by BP1430.
- D-3-Hydroxyhexanoyl-[acp] => (2E)-Hexenoyl-[acp] + H2O in the system. (3R)-3-hydroxyhexanoyl-[acyl-carrier protein] dehydratase;(R)-3-hydroxyhexanoyl-[acp] dehydratase;(R)3-hydroxyhexanoyl-[acp]-[acyl-carrier protein]hydro-lyase (trans-hex-2-enoyl-[acyl-carrier-protein]-forming) (EC 2.3.1.86, 2.3.1.85, 4.2.1.59), encoded by BP1430.
- D-3-Hydroxydodecanoyl-[acp] => (2E)-Dodecenoyl-[acp] + H2O in the system. (R)-3-hydroxydodecanoyl-[acp] dehydratase;(R)3-hydroxydodecanoyl-[acp]-[acyl-carrier protein]hydro-lyase (trans-dodeca-2-enoyl-[acyl-carrier-protein]-forming);(3R)-3-hydroxydodecanoyl dehydratase;3-hydroxydodecanoyl-[acyl-carrier protein] dehydratase;(3R)-3-hydroxydodecanoyl-[acyl-carrier protein] dehydratase (EC 2.3.1.86, 2.3.1.85, 4.2.1.59), encoded by BP1430.
- 3-Hydroxy-octanoyl-ACPs => (2E)-Octenoyl-[acp] + H2O in the system. 3-hydroxyoctanoyl-[acp] dehydratase;(R)3-hydroxyoctanoyl-[acp]-[acyl-carrier protein]hydro-lyase (trans-oct-2-enoyl-[acyl-carrier-protein]-forming);(3R)-3-hydroxyoctanoyl-[acyl-carrier protein] dehydratase;3-hydroxyoctanoyl-[acyl-carrier-protein] dehydratase;(R)-3-hydroxyoctanoyl-[acp]dehydratase (EC 2.3.1.86, 2.3.1.85, 4.2.1.59), encoded by BP1430.

Genes: BP1430, BP0813, BP1128, BP1132, BP1222, BP1668, BP1785, BP2441

Subsystem: palmitate biosynthesis I (animals and fungi)